# Mismatch repair - Serratia fonticola DSM 4576
KEGG pathway sfw03430
Organism: Serratia fonticola DSM 4576 (Prokaryotes > Bacteria > Enterobacteria > Serratia)
Derived from the reference map by orthology, which does not show that the pathway is active here.
Class: Genetic Information Processing > Replication and repair

Genes:
WN53_12740: DNA mismatch repair protein MutS [K03555]
WN53_10300: DNA mismatch repair protein [K03572]
WN53_01960: hypothetical protein [K03573]
WN53_24750: DNA/RNA helicase [K03657; EC 5.6.2.4]
uvrD (WN53_09350): DNA-dependent helicase II [K03657; EC 5.6.2.4]
WN53_14825: hypothetical protein [K03657; EC 5.6.2.4]
WN53_20865: UvrD/REP helicase [K03657; EC 5.6.2.4]
sbcB (WN53_24955): exonuclease I [K01141; EC 3.1.11.1]
xseA (WN53_00670): exodeoxyribonuclease VII large subunit [K03601; EC 3.1.11.6]
WN53_14220: exodeoxyribonuclease VII small subunit [K03602; EC 3.1.11.6]
WN53_23345: exodeoxyribonuclease X [K10857; EC 3.1.11.-]
WN53_02290: ssDNA exonuclease RecJ [K07462; EC 3.1.-.-]
WN53_05360: single-stranded DNA-binding protein [K03111]
dnaE (WN53_01670): DNA polymerase III subunit alpha [K02337; EC 2.7.7.7]
WN53_08000: DNA polymerase III subunit beta [K02338; EC 2.7.7.7]
WN53_14510: DNA polymerase III subunits gamma and tau [K02343; EC 2.7.7.7]
holA (WN53_15405): DNA polymerase III subunit delta [K02340; EC 2.7.7.7]
WN53_19250: DNA polymerase III subunit delta' [K02341; EC 2.7.7.7]
WN53_13365: DNA polymerase III subunit epsilon [K02342; EC 2.7.7.7]
WN53_23330: DNA polymerase III subunit theta [K02345; EC 2.7.7.7]
WN53_24950: DNA polymerase II [K02345; EC 2.7.7.7]
WN53_11045: DNA polymerase III subunit chi [K02339; EC 2.7.7.7]
WN53_11555: DNA polymerase III subunit psi [K02344; EC 2.7.7.7]
ligB (WN53_07455): NAD-dependent DNA ligase LigB [K01972; EC 6.5.1.2]
ligA (WN53_26550): NAD-dependent DNA ligase LigA [K01972; EC 6.5.1.2]
WN53_06165: DNA adenine methylase [K06223; EC 2.1.1.72]
WN53_08565: DNA methylase [K06223; EC 2.1.1.72]
